enterocyte_VMH (Anna-cell/mimeco): Fatty acid oxidation
Organism: Homo sapiens
62 reactions and 16 genes.
The model file names no subsystems; reactions are grouped by the subsystem or pathway that their identifiers have in BiGG, VMH, KEGG or MetaCyc, so a group may be only a fragment of its pathway.

- L-Carnitine + Propanoyl-CoA → CoA + propionyl-carnitine in the cytosol. production of propionylcarnitine, no gene assigned.
- CoA + butyryl carnitine ⇌ L-Carnitine + Butanoyl-CoA in the mitochondrion. transport of butyryl carnitine in the mitochondrial matrix for final hydrolysis, no gene assigned.
- L-Carnitine + Octanoyl-CoA (n-C8:0CoA) ⇌ CoA + octanoyl carnitine in the cytosol. production of octanoylcarnitine, no gene assigned.
- octanoyl carnitine [cytosol] → octanoyl carnitine [boundary]. transport of octanoyl carnitine into the extra cellular space, no gene assigned.
- CoA + NAD+ + H2O + trans-Dec-2-enoyl-CoA → NADH + H+ + Acetyl-CoA + Octanoyl-CoA (n-C8:0CoA) in the mitochondrion. fatty acid beta oxidation(C10:1-->C8)m, encoded by ECHS1 and HADH and ACAA2.
- CoA + NAD+ + H2O + FAD + Octanoyl-CoA (n-C8:0CoA) → NADH + H+ + Acetyl-CoA + FADH2 + Hexanoyl-CoA (n-C6:0CoA) in the mitochondrion. fatty acid beta oxidation(C8-->C6)m, encoded by ACADM and ECHS1 and HADH and ACAA2.
- CoA + NAD+ + H2O + FAD + Hexanoyl-CoA (n-C6:0CoA) → NADH + H+ + Butanoyl-CoA + Acetyl-CoA + FADH2 in the mitochondrion. fatty acid beta oxidation(C6-->C4)m, encoded by ACADM and ECHS1 and HADH and ACAA2.
- CoA + NAD+ + H2O + Hexadecenoyl-CoA (n-C16:1CoA) + FAD → NADH + H+ + Acetyl-CoA + FADH2 + 7-tetradecenoylcoa in the mitochondrion. fatty acid beta oxidation(C16:1-->C14:1)m, no gene assigned.
- CoA + NAD+ + H2O + FAD + 7-tetradecenoylcoa → NADH + H+ + Acetyl-CoA + FADH2 + 5-dodecenoylcoa in the mitochondrion. fatty acid beta oxidation(C14:1-->C12:1)m, no gene assigned.
- CoA + NAD+ + H2O + FAD + 5-dodecenoylcoa → NADH + H+ + Acetyl-CoA + FADH2 + 3-decenoylcoa in the mitochondrion. fatty acid beta oxidation(C12:1-->C10:1)m, no gene assigned.
- 5 CoA + 5 NAD+ + 5 H2O + Octadecenoyl-CoA (n-C18:1CoA) + 4 FAD → 5 NADH + 5 H+ + 5 Acetyl-CoA + 4 FADH2 + Octanoyl-CoA (n-C8:0CoA) in the mitochondrion. Beta oxidation  fatty acid, encoded by ACADM or ACADS.
- 5 CoA + 5 NAD+ + 5 H2O + 3 FAD + linoleic coenzyme A → 5 NADH + 5 H+ + 5 Acetyl-CoA + 3 FADH2 + Octanoyl-CoA (n-C8:0CoA) in the mitochondrion. Beta oxidation of fatty acid, encoded by ACADM or ACADS.
- CoA + NAD+ + H2O + FAD + linoleic coenzyme A → NADH + H+ + Acetyl-CoA + FADH2 + 7,10-hexadecadienoylcoa in the mitochondrion. fatty acid beta oxidation(C18:2-->C16:2)m, encoded by ACADVL and HADHA and HADHB.
- CoA + NAD+ + H2O + FAD + 7,10-hexadecadienoylcoa → NADH + H+ + Acetyl-CoA + FADH2 + 5,8-tetradecadienoylcoa in the mitochondrion. fatty acid beta oxidation(C16:2-->C14:2)m, encoded by ACADVL and HADHA and HADHB.
- CoA + NAD+ + H2O + FAD + 5,8-tetradecadienoylcoa → NADH + H+ + Acetyl-CoA + FADH2 + 3,6-dodecadienoylcoa in the mitochondrion. fatty acid beta oxidation(C14:2-->C12:2)m, encoded by ACADVL and HADHA and HADHB.
- 3,6-dodecadienoylcoa → 2,6-dodecadienoylcoa in the mitochondrion. isomerization(C12:2)m, encoded by ECI1.
- CoA + NAD+ + H2O + 2,6-dodecadienoylcoa → NADH + H+ + Acetyl-CoA + 4-decenoylcoa in the mitochondrion. fatty acid beta oxidation(C12:2-->C10:1)m, encoded by ECHS1 and HADH and ACAA2.
- FAD + 4-decenoylcoa → FADH2 + 2,4-decadienoylcoa in the mitochondrion. fatty acid beta oxidation(C10:1-->C10:2)m, encoded by ACADM.
- H+ + 2,4-decadienoylcoa + NADPH → 3-decenoylcoa + NADP+ in the mitochondrion. reduction(C10:2-->C10:1)m, encoded by DECR1.
- CoA + NAD+ + H2O + FAD + gamma-linolenoyl-CoA(4-) → NADH + H+ + Acetyl-CoA + FADH2 + 4,7,10-hexadecatrienoylcoa in the mitochondrion. fatty acid beta oxidation(C18:3-->C16:3)gm, encoded by ACADVL and HADHA and HADHB.
- FAD + 4,7,10-hexadecatrienoylcoa → FADH2 + 2,4,7,10-hexadecatetraenoylcoa in the mitochondrion. fatty acid beta oxidation(C16:3-->C16:4)gm, encoded by ACADVL.
- H+ + NADPH + 2,4,7,10-hexadecatetraenoylcoa → NADP+ + 3,7,10-hexadecatrienoylcoa in the mitochondrion. fatty acid beta oxidation(C16:4-->C16:3)gm, encoded by DECR1.
- 3,7,10-hexadecatrienoylcoa → 2,7,10-hexadecatrienoylcoa in the mitochondrion. isomerization(C16:3)gm, encoded by ECI1.
- CoA + NAD+ + H2O + 2,7,10-hexadecatrienoylcoa → NADH + H+ + Acetyl-CoA + 5,8-tetradecadienoylcoa in the mitochondrion. fatty acid beta oxidation(C16:3-->C14:2)gm, encoded by HADHA and HADHB.
- CoA + NAD+ + alpha-Linolenoyl-CoA + H2O + FAD → NADH + H+ + Acetyl-CoA + FADH2 + 7,10,13-hexadecatrienoylcoa in the mitochondrion. fatty acid beta oxidation(C18:3-->C16:3)m, encoded by ACADVL and HADHA and HADHB.
- CoA + NAD+ + H2O + FAD + 7,10,13-hexadecatrienoylcoa → NADH + H+ + Acetyl-CoA + FADH2 + 5,8,11-tetradecatrienoylcoa in the mitochondrion. fatty acid beta oxidation(C16:3-->C14:3)m, encoded by ACADVL and HADHA and HADHB.
- CoA + NAD+ + H2O + FAD + 5,8,11-tetradecatrienoylcoa → NADH + H+ + Acetyl-CoA + FADH2 + 3,6,9-dodecatrienoylcoa in the mitochondrion. fatty acid beta oxidation(C14:3-->C12:3)m, encoded by ACADVL and HADHA and HADHB.
- 3,6,9-dodecatrienoylcoa → 2,6,9-dodecatrienoylcoa in the mitochondrion. isomerization(C12:3)m, encoded by ECI1.
- CoA + NAD+ + H2O + 2,6,9-dodecatrienoylcoa → NADH + H+ + Acetyl-CoA + 4,7-decadienoylcoa in the mitochondrion. fatty acid beta oxidation(C12:3-->C10:2)m, encoded by ECHS1 and HADH and ACAA2.
- FAD + 4,7-decadienoylcoa → FADH2 + 2,4,7-decatrienoylcoa in the mitochondrion. fatty acid beta oxidation(C10:2-->C10:3)m, encoded by ACADM.
- H+ + NADPH + 2,4,7-decatrienoylcoa → NADP+ + 3,7-decadienoylcoa in the mitochondrion. fatty acid beta oxidation(C10:3-->C10:2)m, encoded by DECR1.
- 3,7-decadienoylcoa → 2,7-decadienoylcoa in the mitochondrion. isomerization(C10:2)m, encoded by ECI1.
- CoA + NAD+ + H2O + 2,7-decadienoylcoa → NADH + H+ + Acetyl-CoA + 5-octenoylcoa in the mitochondrion. fatty acid beta oxidation(C10:2-->C8:1)m, encoded by ECHS1 and HADH and ACAA2.
- CoA + NAD+ + H2O + FAD + 5-octenoylcoa → NADH + H+ + Acetyl-CoA + FADH2 + 3-hexenoylcoa in the mitochondrion. fatty acid beta oxidation(C8:1-->C6:1)m, encoded by ACADM and ECHS1 and HADH and ACAA2.
- 3-hexenoylcoa → trans-Hex-2-enoyl-CoA in the mitochondrion. isomerization(C6:1)m, encoded by ECI1.
- CoA + NAD+ + H2O + trans-Hex-2-enoyl-CoA → NADH + H+ + Butanoyl-CoA + Acetyl-CoA in the mitochondrion. fatty acid beta oxidation(C6:1-->C4:0)m, encoded by ECHS1 and HADH and ACAA2.
- CoA + O2 + H2O + NAD+ + stearidonyl coenzyme A → Acetyl-CoA + Hydrogen peroxide + NADH + H+ + 4,7,10,13-hexadecatetraenoylcoa in the peroxisome. fatty acid beta oxidation(C18:4-->C16:4)x, encoded by ACOX1 and EHHADH and HSD17B4 and ACAA1.
- O2 + 4,7,10,13-hexadecatetraenoylcoa → Hydrogen peroxide + 2,4,7,10,13-hexadecapentaenoylcoa in the peroxisome. fatty acid beta oxidation(C16:4-->C16:5)x, encoded by ACOX1.
- H+ + NADPH + 2,4,7,10,13-hexadecapentaenoylcoa → NADP+ + 3,7,10,13-hexadecatetraenoylcoa in the peroxisome. fatty acid beta oxidation(C16:5-->C16:4)x, encoded by DECR2.
- 3,7,10,13-hexadecatetraenoylcoa → 2,7,10,13-hexadecatetraenoylcoa in the peroxisome. isomerization(C16:4)x, encoded by EHHADH or ECI2.
- CoA + H2O + NAD+ + 2,7,10,13-hexadecatetraenoylcoa → Acetyl-CoA + NADH + H+ + 5,8,11-tetradecatrienoylcoa in the peroxisome. fatty acid beta oxidation(C16:4-->C14:3)x, encoded by EHHADH and HSD17B4 and ACAA1.
- CoA + O2 + H2O + NAD+ + 5,8,11-tetradecatrienoylcoa → Acetyl-CoA + Hydrogen peroxide + NADH + H+ + 3,6,9-dodecatrienoylcoa in the peroxisome. fatty acid beta oxidation(C14:3-->C12:3)x, encoded by ACOX1 and EHHADH and HSD17B4 and ACAA1.
- 3,6,9-dodecatrienoylcoa → 2,6,9-dodecatrienoylcoa in the peroxisome. isomerization(C12:3)x, encoded by EHHADH or ECI2.
- CoA + H2O + NAD+ + 2,6,9-dodecatrienoylcoa → Acetyl-CoA + 4,7-decadienoylcoa + NADH + H+ in the peroxisome. fatty acid beta oxidation(C12:3-->C10:2)x, encoded by EHHADH and HSD17B4 and ACAA1.
- O2 + 4,7-decadienoylcoa → Hydrogen peroxide + 2,4,7-decatrienoylcoa in the peroxisome. fatty acid beta oxidation(C10:2-->C10:3)x, encoded by ACOX1.
- 2,4,7-decatrienoylcoa + H+ + NADPH → 3,7-decadienoylcoa + NADP+ in the peroxisome. fatty acid beta oxidation(C10:3-->C10:2)x, encoded by DECR2.
- 3,7-decadienoylcoa → 2,7-decadienoylcoa in the peroxisome. isomerization(C10:2)x, encoded by EHHADH or ECI2.
- CoA + H2O + 2,7-decadienoylcoa + NAD+ → Acetyl-CoA + 5-octenoylcoa + NADH + H+ in the peroxisome. fatty acid beta oxidation(C10:2-->C8:1)x, encoded by EHHADH and HSD17B4 and ACAA1.
- CoA + O2 + H2O + NAD+ + 5-octenoylcoa → Acetyl-CoA + Hydrogen peroxide + NADH + H+ + 3-hexenoylcoa in the peroxisome. fatty acid beta oxidation(C8:1-->C6:1)x, encoded by ACOX1 and EHHADH and HSD17B4 and ACAA1.
- 3-hexenoylcoa → trans-Hex-2-enoyl-CoA in the peroxisome. isomerization(C6:1)x, encoded by EHHADH or ECI2.
- CoA + H2O + NAD+ + trans-Hex-2-enoyl-CoA → Acetyl-CoA + Butanoyl-CoA + NADH + H+ in the peroxisome. fatty acid beta oxidation(C6:1-->C4:0)x, encoded by EHHADH and HSD17B4 and ACAA1.
- CoA + NAD+ + arachidyl coenzyme A + H2O + FAD → NADH + H+ + Acetyl-CoA + FADH2 + Stearoyl-CoA (n-C18:0CoA) in the mitochondrion. Beta oxidation of long chain fatty acid, encoded by ACADS or ACADM.
- CoA + NAD+ + H2O + FAD + Stearoyl-CoA (n-C18:0CoA) → NADH + H+ + Acetyl-CoA + FADH2 + Palmitoyl-CoA (n-C16:0CoA) in the mitochondrion. Beta oxidation of long chain fatty acid, encoded by ACADM or ACADM or ACADS or ACADS.
- 9 CoA + 9 NAD+ + 9 H2O + arachidonoyl-CoA(4-) + 5 FAD → 9 NADH + 9 H+ + 10 Acetyl-CoA + 5 FADH2 in the mitochondrion. Beta oxidation of long chain fatty acid, encoded by ACADS or ACADS or ACADM or ACADM.
- CoA + NAD+ + H2O + timnodonyl coenzyme A → NADH + H+ + Acetyl-CoA + stearidonyl coenzyme A in the mitochondrion. Beta oxidation of fatty acid, encoded by ACADM or ACADS.
- CoA + NAD+ + H2O + FAD + stearidonyl coenzyme A → NADH + H+ + Acetyl-CoA + FADH2 + 4,7,10,13-hexadecatetraenoylcoa in the mitochondrion. fatty acid beta oxidation(C18:4-->C16:4)m, encoded by ACADVL and HADHA and HADHB.
- FAD + 4,7,10,13-hexadecatetraenoylcoa → FADH2 + 2,4,7,10,13-hexadecapentenoylcoa in the mitochondrion. fatty acid beta oxidation(C16:4-->C16:5)m, encoded by ACADVL.
- H+ + NADPH + 2,4,7,10,13-hexadecapentenoylcoa → NADP+ + 3,7,10,13-hexadecatetraenoylcoa in the mitochondrion. fatty acid beta oxidation (C16:5-->C16:4)m, encoded by DECR1.
- 3,7,10,13-hexadecatetraenoylcoa → 2,7,10,13-hexadecatetraenoylcoa in the mitochondrion. isomerization(C16:4)m, encoded by ECI1.
- CoA + NAD+ + H2O + 2,7,10,13-hexadecatetraenoylcoa → NADH + H+ + Acetyl-CoA + 5,8,11-tetradecatrienoylcoa in the mitochondrion. fatty acid beta oxidation(C16:4-->C14:3)m, encoded by HADHA and HADHB.
- CoA + O2 + H2O + NAD+ + Octanoyl-CoA (n-C8:0CoA) → Acetyl-CoA + Hydrogen peroxide + NADH + H+ + Hexanoyl-CoA (n-C6:0CoA) in the peroxisome. fatty acid beta oxidation(C8-->C6)x, encoded by ACOX1 and EHHADH and HSD17B4 and ACAA1.
- CoA + O2 + H2O + NAD+ + Hexanoyl-CoA (n-C6:0CoA) → Acetyl-CoA + Butanoyl-CoA + Hydrogen peroxide + NADH + H+ in the peroxisome. fatty acid beta oxidation(C6-->C4)x, encoded by ACOX1 and EHHADH and HSD17B4 and ACAA1.

Genes: ACADM, ECHS1, HADH, ACAA2, DECR1, ACOX1, EHHADH, HSD17B4, ACAA1, ECI1, ECI2, DECR2, ACADVL, HADHA, HADHB, ACADS